L-tryptophan degradation V (side chain pathway) in an organism or community that the file does not name
Subsystem of filtered-Reactions.tbl (DriesClose/Validation-PaRMMoSaHN), a genome-scale metabolic model of an organism or community that the file does not name. It holds 22 reactions and 7 genes.

reaction | equation | compartment | EC | gene rule | PMID
Ethanol:NAD+ oxidoreductase | NAD + Ethanol <=> H+ + NADH + Acetaldehyde | cytosol | 1.1.1.1 | KMAKEL_11665 | -
Acetaldehyde:NAD+ oxidoreductase | H2O + NAD + Acetaldehyde => 2 H+ + NADH + Acetate | cytosol | 1.2.1.3, 1.1.1.70 | KMAKEL_18435 or KMAKEL_18440 | -
3-aminopropanal:NAD+ oxidoreductase | 2 H+ + NADH + beta-Alanine <=> H2O + NAD + 3-Aminopropanal | cytosol | 1.2.1.3, 1.1.1.70 | KMAKEL_18435 or KMAKEL_18440 | -
Glycerol:NAD+ oxidoreductase | NAD + Glycerol <=> H+ + NADH + D-Glyceraldehyde | cytosol | 1.1.1.1 | KMAKEL_02950 or KMAKEL_11665 or KMAKEL_13125 | -
Retinol:NAD+ oxidoreductase | NAD + Retinol <=> H+ + NADH + Retinal | cytosol | 1.1.1.1 | KMAKEL_11665 | -
Propane-1,3-diol:NAD+ 1-oxidoreductase | H+ + NADH + Propanal <=> NAD + Optal | cytosol | 1.1.1.1 | KMAKEL_07150 or KMAKEL_11665 or KMAKEL_13690 or KMAKEL_18435 or KMAKEL_18440 | -
Phenylethylalcohol:NAD+ oxidoreductase | NAD + 2-phenylethanol <=> H+ + NADH + alpha-Tolualdehyde | cytosol | 1.1.1.1 | KMAKEL_11665 | -
3,4-Dihydroxyphenylacetaldehyde:NAD+ oxidoreductase | H2O + NAD + Protocatechuatealdehyde <=> 2 H+ + NADH + Homoprotocatechuate | cytosol | 1.2.1.3, 1.1.1.70 | KMAKEL_18435 or KMAKEL_18440 | -
4-Hydroxyphenylethanol:NAD+ oxidoreductase | NAD + Tyrosol <=> H+ + NADH + 4-Hydroxyphenylacetaldehyde | cytosol | 1.1.1.1 | KMAKEL_11665 | -
rxn03282 | NAD + 5beta-Cholestane-3alpha,7alpha,26-triol <=> H+ + NADH + 3alpha,7alpha-Dihydroxy-5beta-cholestan-26-al | cytosol | 1.1.1.1 | KMAKEL_11665 | -
3,4-Dihydroxyphenylethyleneglycol:NAD+ oxidoreductase | NAD + 3,4-Dihydroxyphenylethyleneglycol <=> H+ + NADH + 3,4-Dihydroxymandelaldehyde | cytosol | 1.1.1.1 | KMAKEL_11665 | -
3,4-Dihydroxymandelaldehyde:NAD+ oxidoreductase | H2O + NAD + 3,4-Dihydroxymandelaldehyde <=> 2 H+ + NADH + Dihydroxymandelic acid | cytosol | 1.2.1.3, 1.1.1.70 | KMAKEL_18435 or KMAKEL_18440 | -
3-Methoxy-4-hydroxyphenylglycolaldehyde:NAD+ oxidoreductase | H2O + NAD + 3-Methoxy-4-hydroxyphenylglycolaldehyde <=> 2 H+ + NADH + Vanillylmandelic acid | cytosol | 1.2.1.3, 1.1.1.70 | KMAKEL_18435 or KMAKEL_18440 | -
3-Methylbutanol:NAD(P) oxidoreductase | NAD + Isoamyl alcohol <=> H+ + NADH + 3-Methylbutanal | cytosol | 1.1.1.1 | KMAKEL_11665 | -
1-hydroxymethylnaphthalene:NAD+ oxidoreductase | NAD + 1-Naphthalenemethanol <=> H+ + NADH + 1-Naphthaldehyde | cytosol | 1.1.1.1 | KMAKEL_11665 | -
(2-naphthyl)methanol:NAD+ oxidoreductase | NAD + (2-Naphthyl)methanol <=> H+ + NADH + 2-Naphthaldehyde | cytosol | 1.1.1.1 | KMAKEL_11665 | -
Trichloroethanol:NAD+ oxidoreductase | H+ + NADH + Chloral hydrate => H2O + NAD + Trichloroethanol | cytosol | 1.1.1.1 | KMAKEL_11665 | -
alcophosphamide:NAD+ oxidoreductase | H+ + NADH + Aldophosphamide <=> NAD + Alcophosphamide | cytosol | 1.1.1.1 | KMAKEL_11665 | -
2-phenyl-1,3-propanediol monocarbamate:NAD+ oxidoreductase | NAD + 2-Phenyl-1,3-propanediol monocarbamate <=> H+ + NADH + 3-Carbamoyl-2-phenylpropionaldehyde | cytosol | 1.1.1.1 | KMAKEL_11665 | -
4-hydroxy-5-phenyltetrahydro-1,3-oxazin-2-one:NAD+ oxidoreductase | NAD + 4-Hydroxy-5-phenyltetrahydro-1,3-oxazin-2-one <=> H+ + NADH + 5-Phenyl-1,3-oxazinane-2,4-dione | cytosol | 1.1.1.1 | KMAKEL_11665 | -
trans-3-Chloro-2-propene-1-ol:NAD+ oxidoreductase | NAD + trans-3-Chloro-2-propene-1-ol <=> H+ + NADH + 3-Chloroallyl aldehyde | cytosol | 1.1.1.1 | KMAKEL_11665 | -
cis-3-Chloro-2-propene-1-ol:NAD+ oxidoreductase | NAD + cis-3-Chloro-2-propene-1-ol <=> H+ + NADH + cis-3-Chloroallyl aldehyde | cytosol | 1.1.1.1 | KMAKEL_11665 | -

Genes: KMAKEL_18435, KMAKEL_18440, KMAKEL_11665, KMAKEL_02950, KMAKEL_13125, KMAKEL_07150, KMAKEL_13690